# Diacylglycerol O-acyltransferase (Diacylglycerol O-acyltransferase 1, Dgat1, UniProt Q9Z2A7) (part 5 of 33)

Organism: Mus musculus

## Reactions catalysed
DG(15:0/18:1(9Z)/0:0) + Eicosapentaenoyl-CoA => TG(15:0/18:1(9Z)/20:5(5Z,8Z,11Z,14Z,17Z)) + Coenzyme A
DG(15:0/18:1(9Z)/0:0) + Docosanoyl-CoA => TG(15:0/18:1(9Z)/22:0) + Coenzyme A
DG(15:0/18:1(9Z)/0:0) + Erucoyl-CoA => TG(15:0/18:1(9Z)/22:1(13Z)) + Coenzyme A
DG(15:0/18:1(9Z)/0:0) + Docosadienoyl-CoA => TG(15:0/18:1(9Z)/22:2(13Z,16Z)) + Coenzyme A
DG(15:0/18:1(9Z)/0:0) + Adrenoyl-CoA => TG(15:0/18:1(9Z)/22:4(7Z,10Z,13Z,16Z)) + Coenzyme A
DG(15:0/18:1(9Z)/0:0) + Osbondoyl-CoA => TG(15:0/18:1(9Z)/22:5(4Z,7Z,10Z,13Z,16Z)) + Coenzyme A
DG(15:0/18:1(9Z)/0:0) + Clupanodonoyl-CoA => TG(15:0/18:1(9Z)/22:5(7Z,10Z,13Z,16Z,19Z)) + Coenzyme A
DG(15:0/18:1(9Z)/0:0) + Docosahexaenoyl-CoA => TG(15:0/18:1(9Z)/22:6(4Z,7Z,10Z,13Z,16Z,19Z)) + Coenzyme A
DG(15:0/18:1(9Z)/0:0) + Tetracosanoyl-CoA   => TG(15:0/18:1(9Z)/24:0) + Coenzyme A
DG(15:0/18:1(9Z)/0:0) + Nervonoyl-CoA => TG(15:0/18:1(9Z)/24:1(15Z)) + Coenzyme A
DG(15:0/18:2(9Z,12Z)/0:0) + Linoleoyl-CoA => TG(15:0/18:2(9Z,12Z)/18:2(9Z,12Z))[iso3] + Coenzyme A
DG(15:0/18:2(9Z,12Z)/0:0) + γ-Linolenoyl-CoA => TG(15:0/18:2(9Z,12Z)/18:3(6Z,9Z,12Z)) + Coenzyme A
DG(15:0/18:2(9Z,12Z)/0:0) + α-Linolenoyl-CoA => TG(15:0/18:2(9Z,12Z)/18:3(9Z,12Z,15Z)) + Coenzyme A
DG(15:0/18:2(9Z,12Z)/0:0) + Stearidonoyl-CoA => TG(15:0/18:2(9Z,12Z)/18:4(6Z,9Z,12Z,15Z)) + Coenzyme A
DG(15:0/18:2(9Z,12Z)/0:0) + Eicosanoyl-CoA => TG(15:0/18:2(9Z,12Z)/20:0) + Coenzyme A
DG(15:0/18:2(9Z,12Z)/0:0) + Gondoyl-CoA => TG(15:0/18:2(9Z,12Z)/20:1(11Z)) + Coenzyme A
DG(15:0/18:2(9Z,12Z)/0:0) + Eicosadienoyl-CoA => TG(15:0/18:2(9Z,12Z)/20:2(11Z,14Z)) + Coenzyme A
DG(15:0/18:2(9Z,12Z)/0:0) + Meadoyl-CoA => TG(15:0/18:2(9Z,12Z)/20:3(5Z,8Z,11Z)) + Coenzyme A
DG(15:0/18:2(9Z,12Z)/0:0) + Dihomo-γ-Linolenoyl-CoA => TG(15:0/18:2(9Z,12Z)/20:3(8Z,11Z,14Z)) + Coenzyme A
DG(15:0/18:2(9Z,12Z)/0:0) + Arachidonyl-CoA => TG(15:0/18:2(9Z,12Z)/20:4(5Z,8Z,11Z,14Z)) + Coenzyme A
DG(15:0/18:2(9Z,12Z)/0:0) + Eicosatetraenoyl-CoA => TG(15:0/18:2(9Z,12Z)/20:4(8Z,11Z,14Z,17Z)) + Coenzyme A
DG(15:0/18:2(9Z,12Z)/0:0) + Eicosapentaenoyl-CoA => TG(15:0/18:2(9Z,12Z)/20:5(5Z,8Z,11Z,14Z,17Z)) + Coenzyme A
DG(15:0/18:2(9Z,12Z)/0:0) + Docosanoyl-CoA => TG(15:0/18:2(9Z,12Z)/22:0) + Coenzyme A
DG(15:0/18:2(9Z,12Z)/0:0) + Erucoyl-CoA => TG(15:0/18:2(9Z,12Z)/22:1(13Z)) + Coenzyme A
DG(15:0/18:2(9Z,12Z)/0:0) + Docosadienoyl-CoA => TG(15:0/18:2(9Z,12Z)/22:2(13Z,16Z)) + Coenzyme A
DG(15:0/18:2(9Z,12Z)/0:0) + Adrenoyl-CoA => TG(15:0/18:2(9Z,12Z)/22:4(7Z,10Z,13Z,16Z)) + Coenzyme A
DG(15:0/18:2(9Z,12Z)/0:0) + Osbondoyl-CoA => TG(15:0/18:2(9Z,12Z)/22:5(4Z,7Z,10Z,13Z,16Z)) + Coenzyme A
DG(15:0/18:2(9Z,12Z)/0:0) + Clupanodonoyl-CoA => TG(15:0/18:2(9Z,12Z)/22:5(7Z,10Z,13Z,16Z,19Z)) + Coenzyme A
DG(15:0/18:2(9Z,12Z)/0:0) + Docosahexaenoyl-CoA => TG(15:0/18:2(9Z,12Z)/22:6(4Z,7Z,10Z,13Z,16Z,19Z)) + Coenzyme A
DG(15:0/18:2(9Z,12Z)/0:0) + Tetracosanoyl-CoA   => TG(15:0/18:2(9Z,12Z)/24:0) + Coenzyme A
DG(15:0/18:2(9Z,12Z)/0:0) + Nervonoyl-CoA => TG(15:0/18:2(9Z,12Z)/24:1(15Z)) + Coenzyme A
DG(15:0/18:3(6Z,9Z,12Z)/0:0) + γ-Linolenoyl-CoA => TG(15:0/18:3(6Z,9Z,12Z)/18:3(6Z,9Z,12Z)) + Coenzyme A
DG(15:0/18:3(6Z,9Z,12Z)/0:0) + α-Linolenoyl-CoA => TG(15:0/18:3(6Z,9Z,12Z)/18:3(9Z,12Z,15Z)) + Coenzyme A
DG(15:0/18:3(6Z,9Z,12Z)/0:0) + Stearidonoyl-CoA => TG(15:0/18:3(6Z,9Z,12Z)/18:4(6Z,9Z,12Z,15Z)) + Coenzyme A
DG(15:0/18:3(6Z,9Z,12Z)/0:0) + Eicosanoyl-CoA => TG(15:0/18:3(6Z,9Z,12Z)/20:0) + Coenzyme A
DG(15:0/18:3(6Z,9Z,12Z)/0:0) + Gondoyl-CoA => TG(15:0/18:3(6Z,9Z,12Z)/20:1(11Z)) + Coenzyme A
DG(15:0/18:3(6Z,9Z,12Z)/0:0) + Eicosadienoyl-CoA => TG(15:0/18:3(6Z,9Z,12Z)/20:2(11Z,14Z)) + Coenzyme A
DG(15:0/18:3(6Z,9Z,12Z)/0:0) + Meadoyl-CoA => TG(15:0/18:3(6Z,9Z,12Z)/20:3(5Z,8Z,11Z)) + Coenzyme A
DG(15:0/18:3(6Z,9Z,12Z)/0:0) + Dihomo-γ-Linolenoyl-CoA => TG(15:0/18:3(6Z,9Z,12Z)/20:3(8Z,11Z,14Z)) + Coenzyme A
DG(15:0/18:3(6Z,9Z,12Z)/0:0) + Arachidonyl-CoA => TG(15:0/18:3(6Z,9Z,12Z)/20:4(5Z,8Z,11Z,14Z)) + Coenzyme A
DG(15:0/18:3(6Z,9Z,12Z)/0:0) + Eicosatetraenoyl-CoA => TG(15:0/18:3(6Z,9Z,12Z)/20:4(8Z,11Z,14Z,17Z)) + Coenzyme A
DG(15:0/18:3(6Z,9Z,12Z)/0:0) + Eicosapentaenoyl-CoA => TG(15:0/18:3(6Z,9Z,12Z)/20:5(5Z,8Z,11Z,14Z,17Z)) + Coenzyme A
DG(15:0/18:3(6Z,9Z,12Z)/0:0) + Docosanoyl-CoA => TG(15:0/18:3(6Z,9Z,12Z)/22:0) + Coenzyme A
DG(15:0/18:3(6Z,9Z,12Z)/0:0) + Erucoyl-CoA => TG(15:0/18:3(6Z,9Z,12Z)/22:1(13Z)) + Coenzyme A
DG(15:0/18:3(6Z,9Z,12Z)/0:0) + Docosadienoyl-CoA => TG(15:0/18:3(6Z,9Z,12Z)/22:2(13Z,16Z)) + Coenzyme A
DG(15:0/18:3(6Z,9Z,12Z)/0:0) + Adrenoyl-CoA => TG(15:0/18:3(6Z,9Z,12Z)/22:4(7Z,10Z,13Z,16Z)) + Coenzyme A
DG(15:0/18:3(6Z,9Z,12Z)/0:0) + Osbondoyl-CoA => TG(15:0/18:3(6Z,9Z,12Z)/22:5(4Z,7Z,10Z,13Z,16Z)) + Coenzyme A
DG(15:0/18:3(6Z,9Z,12Z)/0:0) + Clupanodonoyl-CoA => TG(15:0/18:3(6Z,9Z,12Z)/22:5(7Z,10Z,13Z,16Z,19Z)) + Coenzyme A
DG(15:0/18:3(6Z,9Z,12Z)/0:0) + Docosahexaenoyl-CoA => TG(15:0/18:3(6Z,9Z,12Z)/22:6(4Z,7Z,10Z,13Z,16Z,19Z)) + Coenzyme A
DG(15:0/18:3(6Z,9Z,12Z)/0:0) + Tetracosanoyl-CoA   => TG(15:0/18:3(6Z,9Z,12Z)/24:0) + Coenzyme A
DG(15:0/18:3(6Z,9Z,12Z)/0:0) + Nervonoyl-CoA => TG(15:0/18:3(6Z,9Z,12Z)/24:1(15Z)) + Coenzyme A
DG(15:0/18:3(9Z,12Z,15Z)/0:0) + α-Linolenoyl-CoA => TG(15:0/18:3(9Z,12Z,15Z)/18:3(9Z,12Z,15Z)) + Coenzyme A
DG(15:0/18:3(9Z,12Z,15Z)/0:0) + Stearidonoyl-CoA => TG(15:0/18:3(9Z,12Z,15Z)/18:4(6Z,9Z,12Z,15Z)) + Coenzyme A
DG(15:0/18:3(9Z,12Z,15Z)/0:0) + Eicosanoyl-CoA => TG(15:0/18:3(9Z,12Z,15Z)/20:0) + Coenzyme A
DG(15:0/18:3(9Z,12Z,15Z)/0:0) + Gondoyl-CoA => TG(15:0/18:3(9Z,12Z,15Z)/20:1(11Z)) + Coenzyme A
DG(15:0/18:3(9Z,12Z,15Z)/0:0) + Eicosadienoyl-CoA => TG(15:0/18:3(9Z,12Z,15Z)/20:2(11Z,14Z)) + Coenzyme A
DG(15:0/18:3(9Z,12Z,15Z)/0:0) + Meadoyl-CoA => TG(15:0/18:3(9Z,12Z,15Z)/20:3(5Z,8Z,11Z)) + Coenzyme A
DG(15:0/18:3(9Z,12Z,15Z)/0:0) + Dihomo-γ-Linolenoyl-CoA => TG(15:0/18:3(9Z,12Z,15Z)/20:3(8Z,11Z,14Z)) + Coenzyme A
DG(15:0/18:3(9Z,12Z,15Z)/0:0) + Arachidonyl-CoA => TG(15:0/18:3(9Z,12Z,15Z)/20:4(5Z,8Z,11Z,14Z)) + Coenzyme A
DG(15:0/18:3(9Z,12Z,15Z)/0:0) + Eicosatetraenoyl-CoA => TG(15:0/18:3(9Z,12Z,15Z)/20:4(8Z,11Z,14Z,17Z)) + Coenzyme A
DG(15:0/18:3(9Z,12Z,15Z)/0:0) + Eicosapentaenoyl-CoA => TG(15:0/18:3(9Z,12Z,15Z)/20:5(5Z,8Z,11Z,14Z,17Z)) + Coenzyme A
DG(15:0/18:3(9Z,12Z,15Z)/0:0) + Docosanoyl-CoA => TG(15:0/18:3(9Z,12Z,15Z)/22:0) + Coenzyme A
DG(15:0/18:3(9Z,12Z,15Z)/0:0) + Erucoyl-CoA => TG(15:0/18:3(9Z,12Z,15Z)/22:1(13Z)) + Coenzyme A
DG(15:0/18:3(9Z,12Z,15Z)/0:0) + Docosadienoyl-CoA => TG(15:0/18:3(9Z,12Z,15Z)/22:2(13Z,16Z)) + Coenzyme A
DG(15:0/18:3(9Z,12Z,15Z)/0:0) + Adrenoyl-CoA => TG(15:0/18:3(9Z,12Z,15Z)/22:4(7Z,10Z,13Z,16Z)) + Coenzyme A
DG(15:0/18:3(9Z,12Z,15Z)/0:0) + Osbondoyl-CoA => TG(15:0/18:3(9Z,12Z,15Z)/22:5(4Z,7Z,10Z,13Z,16Z)) + Coenzyme A
DG(15:0/18:3(9Z,12Z,15Z)/0:0) + Clupanodonoyl-CoA => TG(15:0/18:3(9Z,12Z,15Z)/22:5(7Z,10Z,13Z,16Z,19Z)) + Coenzyme A
DG(15:0/18:3(9Z,12Z,15Z)/0:0) + Docosahexaenoyl-CoA => TG(15:0/18:3(9Z,12Z,15Z)/22:6(4Z,7Z,10Z,13Z,16Z,19Z)) + Coenzyme A
DG(15:0/18:3(9Z,12Z,15Z)/0:0) + Tetracosanoyl-CoA   => TG(15:0/18:3(9Z,12Z,15Z)/24:0) + Coenzyme A
DG(15:0/18:3(9Z,12Z,15Z)/0:0) + Nervonoyl-CoA => TG(15:0/18:3(9Z,12Z,15Z)/24:1(15Z)) + Coenzyme A
DG(15:0/18:4(6Z,9Z,12Z,15Z)/0:0) + Stearidonoyl-CoA => TG(15:0/18:4(6Z,9Z,12Z,15Z)/18:4(6Z,9Z,12Z,15Z)) + Coenzyme A
DG(15:0/18:4(6Z,9Z,12Z,15Z)/0:0) + Eicosanoyl-CoA => TG(15:0/18:4(6Z,9Z,12Z,15Z)/20:0) + Coenzyme A
DG(15:0/18:4(6Z,9Z,12Z,15Z)/0:0) + Gondoyl-CoA => TG(15:0/18:4(6Z,9Z,12Z,15Z)/20:1(11Z)) + Coenzyme A
DG(15:0/18:4(6Z,9Z,12Z,15Z)/0:0) + Eicosadienoyl-CoA => TG(15:0/18:4(6Z,9Z,12Z,15Z)/20:2(11Z,14Z)) + Coenzyme A
DG(15:0/18:4(6Z,9Z,12Z,15Z)/0:0) + Meadoyl-CoA => TG(15:0/18:4(6Z,9Z,12Z,15Z)/20:3(5Z,8Z,11Z)) + Coenzyme A
DG(15:0/18:4(6Z,9Z,12Z,15Z)/0:0) + Dihomo-γ-Linolenoyl-CoA => TG(15:0/18:4(6Z,9Z,12Z,15Z)/20:3(8Z,11Z,14Z)) + Coenzyme A
DG(15:0/18:4(6Z,9Z,12Z,15Z)/0:0) + Arachidonyl-CoA => TG(15:0/18:4(6Z,9Z,12Z,15Z)/20:4(5Z,8Z,11Z,14Z)) + Coenzyme A
DG(15:0/18:4(6Z,9Z,12Z,15Z)/0:0) + Eicosatetraenoyl-CoA => TG(15:0/18:4(6Z,9Z,12Z,15Z)/20:4(8Z,11Z,14Z,17Z)) + Coenzyme A
DG(15:0/18:4(6Z,9Z,12Z,15Z)/0:0) + Eicosapentaenoyl-CoA => TG(15:0/18:4(6Z,9Z,12Z,15Z)/20:5(5Z,8Z,11Z,14Z,17Z)) + Coenzyme A
DG(15:0/18:4(6Z,9Z,12Z,15Z)/0:0) + Docosanoyl-CoA => TG(15:0/18:4(6Z,9Z,12Z,15Z)/22:0) + Coenzyme A
DG(15:0/18:4(6Z,9Z,12Z,15Z)/0:0) + Erucoyl-CoA => TG(15:0/18:4(6Z,9Z,12Z,15Z)/22:1(13Z)) + Coenzyme A
DG(15:0/18:4(6Z,9Z,12Z,15Z)/0:0) + Docosadienoyl-CoA => TG(15:0/18:4(6Z,9Z,12Z,15Z)/22:2(13Z,16Z)) + Coenzyme A
DG(15:0/18:4(6Z,9Z,12Z,15Z)/0:0) + Adrenoyl-CoA => TG(15:0/18:4(6Z,9Z,12Z,15Z)/22:4(7Z,10Z,13Z,16Z)) + Coenzyme A
DG(15:0/18:4(6Z,9Z,12Z,15Z)/0:0) + Osbondoyl-CoA => TG(15:0/18:4(6Z,9Z,12Z,15Z)/22:5(4Z,7Z,10Z,13Z,16Z)) + Coenzyme A
DG(15:0/18:4(6Z,9Z,12Z,15Z)/0:0) + Clupanodonoyl-CoA => TG(15:0/18:4(6Z,9Z,12Z,15Z)/22:5(7Z,10Z,13Z,16Z,19Z)) + Coenzyme A
DG(15:0/18:4(6Z,9Z,12Z,15Z)/0:0) + Docosahexaenoyl-CoA => TG(15:0/18:4(6Z,9Z,12Z,15Z)/22:6(4Z,7Z,10Z,13Z,16Z,19Z)) + Coenzyme A
DG(15:0/18:4(6Z,9Z,12Z,15Z)/0:0) + Tetracosanoyl-CoA   => TG(15:0/18:4(6Z,9Z,12Z,15Z)/24:0) + Coenzyme A
DG(15:0/18:4(6Z,9Z,12Z,15Z)/0:0) + Nervonoyl-CoA => TG(15:0/18:4(6Z,9Z,12Z,15Z)/24:1(15Z)) + Coenzyme A
DG(15:0/20:0/0:0) + Eicosanoyl-CoA => TG(15:0/20:0/20:0) + Coenzyme A
DG(15:0/20:0/0:0) + Gondoyl-CoA => TG(15:0/20:0/20:1(11Z)) + Coenzyme A
DG(15:0/20:0/0:0) + Eicosadienoyl-CoA => TG(15:0/20:0/20:2(11Z,14Z)) + Coenzyme A
DG(15:0/20:0/0:0) + Meadoyl-CoA => TG(15:0/20:0/20:3(5Z,8Z,11Z)) + Coenzyme A
DG(15:0/20:0/0:0) + Dihomo-γ-Linolenoyl-CoA => TG(15:0/20:0/20:3(8Z,11Z,14Z)) + Coenzyme A
DG(15:0/20:0/0:0) + Arachidonyl-CoA => TG(15:0/20:0/20:4(5Z,8Z,11Z,14Z)) + Coenzyme A
DG(15:0/20:0/0:0) + Eicosatetraenoyl-CoA => TG(15:0/20:0/20:4(8Z,11Z,14Z,17Z)) + Coenzyme A
DG(15:0/20:0/0:0) + Eicosapentaenoyl-CoA => TG(15:0/20:0/20:5(5Z,8Z,11Z,14Z,17Z)) + Coenzyme A
DG(15:0/20:0/0:0) + Docosanoyl-CoA => TG(15:0/20:0/22:0) + Coenzyme A
DG(15:0/20:0/0:0) + Erucoyl-CoA => TG(15:0/20:0/22:1(13Z)) + Coenzyme A
DG(15:0/20:0/0:0) + Docosadienoyl-CoA => TG(15:0/20:0/22:2(13Z,16Z)) + Coenzyme A
DG(15:0/20:0/0:0) + Adrenoyl-CoA => TG(15:0/20:0/22:4(7Z,10Z,13Z,16Z)) + Coenzyme A
DG(15:0/20:0/0:0) + Osbondoyl-CoA => TG(15:0/20:0/22:5(4Z,7Z,10Z,13Z,16Z)) + Coenzyme A
DG(15:0/20:0/0:0) + Clupanodonoyl-CoA => TG(15:0/20:0/22:5(7Z,10Z,13Z,16Z,19Z)) + Coenzyme A
DG(15:0/20:0/0:0) + Docosahexaenoyl-CoA => TG(15:0/20:0/22:6(4Z,7Z,10Z,13Z,16Z,19Z)) + Coenzyme A
DG(15:0/20:0/0:0) + Tetracosanoyl-CoA   => TG(15:0/20:0/24:0) + Coenzyme A
DG(15:0/20:0/0:0) + Nervonoyl-CoA => TG(15:0/20:0/24:1(15Z)) + Coenzyme A
DG(15:0/20:1(11Z)/0:0) + Gondoyl-CoA => TG(15:0/20:1(11Z)/20:1(11Z)) + Coenzyme A
DG(15:0/20:1(11Z)/0:0) + Eicosadienoyl-CoA => TG(15:0/20:1(11Z)/20:2(11Z,14Z)) + Coenzyme A
DG(15:0/20:1(11Z)/0:0) + Meadoyl-CoA => TG(15:0/20:1(11Z)/20:3(5Z,8Z,11Z)) + Coenzyme A
DG(15:0/20:1(11Z)/0:0) + Dihomo-γ-Linolenoyl-CoA => TG(15:0/20:1(11Z)/20:3(8Z,11Z,14Z)) + Coenzyme A
DG(15:0/20:1(11Z)/0:0) + Arachidonyl-CoA => TG(15:0/20:1(11Z)/20:4(5Z,8Z,11Z,14Z)) + Coenzyme A
DG(15:0/20:1(11Z)/0:0) + Eicosatetraenoyl-CoA => TG(15:0/20:1(11Z)/20:4(8Z,11Z,14Z,17Z)) + Coenzyme A
DG(15:0/20:1(11Z)/0:0) + Eicosapentaenoyl-CoA => TG(15:0/20:1(11Z)/20:5(5Z,8Z,11Z,14Z,17Z)) + Coenzyme A
DG(15:0/20:1(11Z)/0:0) + Docosanoyl-CoA => TG(15:0/20:1(11Z)/22:0) + Coenzyme A
DG(15:0/20:1(11Z)/0:0) + Erucoyl-CoA => TG(15:0/20:1(11Z)/22:1(13Z)) + Coenzyme A
DG(15:0/20:1(11Z)/0:0) + Docosadienoyl-CoA => TG(15:0/20:1(11Z)/22:2(13Z,16Z)) + Coenzyme A
DG(15:0/20:1(11Z)/0:0) + Adrenoyl-CoA => TG(15:0/20:1(11Z)/22:4(7Z,10Z,13Z,16Z)) + Coenzyme A
DG(15:0/20:1(11Z)/0:0) + Osbondoyl-CoA => TG(15:0/20:1(11Z)/22:5(4Z,7Z,10Z,13Z,16Z)) + Coenzyme A
DG(15:0/20:1(11Z)/0:0) + Clupanodonoyl-CoA => TG(15:0/20:1(11Z)/22:5(7Z,10Z,13Z,16Z,19Z)) + Coenzyme A
DG(15:0/20:1(11Z)/0:0) + Docosahexaenoyl-CoA => TG(15:0/20:1(11Z)/22:6(4Z,7Z,10Z,13Z,16Z,19Z)) + Coenzyme A
DG(15:0/20:1(11Z)/0:0) + Tetracosanoyl-CoA   => TG(15:0/20:1(11Z)/24:0) + Coenzyme A
DG(15:0/20:1(11Z)/0:0) + Nervonoyl-CoA => TG(15:0/20:1(11Z)/24:1(15Z)) + Coenzyme A
DG(15:0/20:2(11Z,14Z)/0:0) + Eicosadienoyl-CoA => TG(15:0/20:2(11Z,14Z)/20:2(11Z,14Z)) + Coenzyme A
DG(15:0/20:2(11Z,14Z)/0:0) + Meadoyl-CoA => TG(15:0/20:2(11Z,14Z)/20:3(5Z,8Z,11Z)) + Coenzyme A
DG(15:0/20:2(11Z,14Z)/0:0) + Dihomo-γ-Linolenoyl-CoA => TG(15:0/20:2(11Z,14Z)/20:3(8Z,11Z,14Z)) + Coenzyme A
DG(15:0/20:2(11Z,14Z)/0:0) + Arachidonyl-CoA => TG(15:0/20:2(11Z,14Z)/20:4(5Z,8Z,11Z,14Z)) + Coenzyme A
DG(15:0/20:2(11Z,14Z)/0:0) + Eicosatetraenoyl-CoA => TG(15:0/20:2(11Z,14Z)/20:4(8Z,11Z,14Z,17Z)) + Coenzyme A
DG(15:0/20:2(11Z,14Z)/0:0) + Eicosapentaenoyl-CoA => TG(15:0/20:2(11Z,14Z)/20:5(5Z,8Z,11Z,14Z,17Z)) + Coenzyme A
DG(15:0/20:2(11Z,14Z)/0:0) + Docosanoyl-CoA => TG(15:0/20:2(11Z,14Z)/22:0) + Coenzyme A
DG(15:0/20:2(11Z,14Z)/0:0) + Erucoyl-CoA => TG(15:0/20:2(11Z,14Z)/22:1(13Z)) + Coenzyme A
DG(15:0/20:2(11Z,14Z)/0:0) + Docosadienoyl-CoA => TG(15:0/20:2(11Z,14Z)/22:2(13Z,16Z)) + Coenzyme A
DG(15:0/20:2(11Z,14Z)/0:0) + Adrenoyl-CoA => TG(15:0/20:2(11Z,14Z)/22:4(7Z,10Z,13Z,16Z)) + Coenzyme A
DG(15:0/20:2(11Z,14Z)/0:0) + Osbondoyl-CoA => TG(15:0/20:2(11Z,14Z)/22:5(4Z,7Z,10Z,13Z,16Z)) + Coenzyme A
DG(15:0/20:2(11Z,14Z)/0:0) + Clupanodonoyl-CoA => TG(15:0/20:2(11Z,14Z)/22:5(7Z,10Z,13Z,16Z,19Z)) + Coenzyme A
DG(15:0/20:2(11Z,14Z)/0:0) + Docosahexaenoyl-CoA => TG(15:0/20:2(11Z,14Z)/22:6(4Z,7Z,10Z,13Z,16Z,19Z)) + Coenzyme A
DG(15:0/20:2(11Z,14Z)/0:0) + Tetracosanoyl-CoA   => TG(15:0/20:2(11Z,14Z)/24:0) + Coenzyme A
DG(15:0/20:2(11Z,14Z)/0:0) + Nervonoyl-CoA => TG(15:0/20:2(11Z,14Z)/24:1(15Z)) + Coenzyme A
DG(15:0/20:3(5Z,8Z,11Z)/0:0) + Meadoyl-CoA => TG(15:0/20:3(5Z,8Z,11Z)/20:3(5Z,8Z,11Z)) + Coenzyme A
DG(15:0/20:3(5Z,8Z,11Z)/0:0) + Dihomo-γ-Linolenoyl-CoA => TG(15:0/20:3(5Z,8Z,11Z)/20:3(8Z,11Z,14Z)) + Coenzyme A
DG(15:0/20:3(5Z,8Z,11Z)/0:0) + Arachidonyl-CoA => TG(15:0/20:3(5Z,8Z,11Z)/20:4(5Z,8Z,11Z,14Z)) + Coenzyme A
DG(15:0/20:3(5Z,8Z,11Z)/0:0) + Eicosatetraenoyl-CoA => TG(15:0/20:3(5Z,8Z,11Z)/20:4(8Z,11Z,14Z,17Z)) + Coenzyme A
DG(15:0/20:3(5Z,8Z,11Z)/0:0) + Eicosapentaenoyl-CoA => TG(15:0/20:3(5Z,8Z,11Z)/20:5(5Z,8Z,11Z,14Z,17Z)) + Coenzyme A
DG(15:0/20:3(5Z,8Z,11Z)/0:0) + Docosanoyl-CoA => TG(15:0/20:3(5Z,8Z,11Z)/22:0) + Coenzyme A
DG(15:0/20:3(5Z,8Z,11Z)/0:0) + Erucoyl-CoA => TG(15:0/20:3(5Z,8Z,11Z)/22:1(13Z)) + Coenzyme A
DG(15:0/20:3(5Z,8Z,11Z)/0:0) + Docosadienoyl-CoA => TG(15:0/20:3(5Z,8Z,11Z)/22:2(13Z,16Z)) + Coenzyme A
DG(15:0/20:3(5Z,8Z,11Z)/0:0) + Adrenoyl-CoA => TG(15:0/20:3(5Z,8Z,11Z)/22:4(7Z,10Z,13Z,16Z)) + Coenzyme A
DG(15:0/20:3(5Z,8Z,11Z)/0:0) + Osbondoyl-CoA => TG(15:0/20:3(5Z,8Z,11Z)/22:5(4Z,7Z,10Z,13Z,16Z)) + Coenzyme A
DG(15:0/20:3(5Z,8Z,11Z)/0:0) + Clupanodonoyl-CoA => TG(15:0/20:3(5Z,8Z,11Z)/22:5(7Z,10Z,13Z,16Z,19Z)) + Coenzyme A
DG(15:0/20:3(5Z,8Z,11Z)/0:0) + Docosahexaenoyl-CoA => TG(15:0/20:3(5Z,8Z,11Z)/22:6(4Z,7Z,10Z,13Z,16Z,19Z)) + Coenzyme A
DG(15:0/20:3(5Z,8Z,11Z)/0:0) + Tetracosanoyl-CoA   => TG(15:0/20:3(5Z,8Z,11Z)/24:0) + Coenzyme A
DG(15:0/20:3(5Z,8Z,11Z)/0:0) + Nervonoyl-CoA => TG(15:0/20:3(5Z,8Z,11Z)/24:1(15Z)) + Coenzyme A
DG(15:0/20:3(8Z,11Z,14Z)/0:0) + Dihomo-γ-Linolenoyl-CoA => TG(15:0/20:3(8Z,11Z,14Z)/20:3(8Z,11Z,14Z)) + Coenzyme A
DG(15:0/20:3(8Z,11Z,14Z)/0:0) + Arachidonyl-CoA => TG(15:0/20:3(8Z,11Z,14Z)/20:4(5Z,8Z,11Z,14Z)) + Coenzyme A
DG(15:0/20:3(8Z,11Z,14Z)/0:0) + Eicosatetraenoyl-CoA => TG(15:0/20:3(8Z,11Z,14Z)/20:4(8Z,11Z,14Z,17Z)) + Coenzyme A
DG(15:0/20:3(8Z,11Z,14Z)/0:0) + Eicosapentaenoyl-CoA => TG(15:0/20:3(8Z,11Z,14Z)/20:5(5Z,8Z,11Z,14Z,17Z)) + Coenzyme A
DG(15:0/20:3(8Z,11Z,14Z)/0:0) + Docosanoyl-CoA => TG(15:0/20:3(8Z,11Z,14Z)/22:0) + Coenzyme A
DG(15:0/20:3(8Z,11Z,14Z)/0:0) + Erucoyl-CoA => TG(15:0/20:3(8Z,11Z,14Z)/22:1(13Z)) + Coenzyme A
DG(15:0/20:3(8Z,11Z,14Z)/0:0) + Docosadienoyl-CoA => TG(15:0/20:3(8Z,11Z,14Z)/22:2(13Z,16Z)) + Coenzyme A
DG(15:0/20:3(8Z,11Z,14Z)/0:0) + Adrenoyl-CoA => TG(15:0/20:3(8Z,11Z,14Z)/22:4(7Z,10Z,13Z,16Z)) + Coenzyme A
DG(15:0/20:3(8Z,11Z,14Z)/0:0) + Osbondoyl-CoA => TG(15:0/20:3(8Z,11Z,14Z)/22:5(4Z,7Z,10Z,13Z,16Z)) + Coenzyme A
DG(15:0/20:3(8Z,11Z,14Z)/0:0) + Clupanodonoyl-CoA => TG(15:0/20:3(8Z,11Z,14Z)/22:5(7Z,10Z,13Z,16Z,19Z)) + Coenzyme A
DG(15:0/20:3(8Z,11Z,14Z)/0:0) + Docosahexaenoyl-CoA => TG(15:0/20:3(8Z,11Z,14Z)/22:6(4Z,7Z,10Z,13Z,16Z,19Z)) + Coenzyme A
DG(15:0/20:3(8Z,11Z,14Z)/0:0) + Tetracosanoyl-CoA   => TG(15:0/20:3(8Z,11Z,14Z)/24:0) + Coenzyme A
DG(15:0/20:3(8Z,11Z,14Z)/0:0) + Nervonoyl-CoA => TG(15:0/20:3(8Z,11Z,14Z)/24:1(15Z)) + Coenzyme A
DG(15:0/20:4(5Z,8Z,11Z,14Z)/0:0) + Arachidonyl-CoA => TG(15:0/20:4(5Z,8Z,11Z,14Z)/20:4(5Z,8Z,11Z,14Z)) + Coenzyme A
DG(15:0/20:4(5Z,8Z,11Z,14Z)/0:0) + Eicosatetraenoyl-CoA => TG(15:0/20:4(5Z,8Z,11Z,14Z)/20:4(8Z,11Z,14Z,17Z)) + Coenzyme A
DG(15:0/20:4(5Z,8Z,11Z,14Z)/0:0) + Eicosapentaenoyl-CoA => TG(15:0/20:4(5Z,8Z,11Z,14Z)/20:5(5Z,8Z,11Z,14Z,17Z)) + Coenzyme A
DG(15:0/20:4(5Z,8Z,11Z,14Z)/0:0) + Docosanoyl-CoA => TG(15:0/20:4(5Z,8Z,11Z,14Z)/22:0) + Coenzyme A
DG(15:0/20:4(5Z,8Z,11Z,14Z)/0:0) + Erucoyl-CoA => TG(15:0/20:4(5Z,8Z,11Z,14Z)/22:1(13Z)) + Coenzyme A
DG(15:0/20:4(5Z,8Z,11Z,14Z)/0:0) + Docosadienoyl-CoA => TG(15:0/20:4(5Z,8Z,11Z,14Z)/22:2(13Z,16Z)) + Coenzyme A
DG(15:0/20:4(5Z,8Z,11Z,14Z)/0:0) + Adrenoyl-CoA => TG(15:0/20:4(5Z,8Z,11Z,14Z)/22:4(7Z,10Z,13Z,16Z)) + Coenzyme A
DG(15:0/20:4(5Z,8Z,11Z,14Z)/0:0) + Osbondoyl-CoA => TG(15:0/20:4(5Z,8Z,11Z,14Z)/22:5(4Z,7Z,10Z,13Z,16Z)) + Coenzyme A
DG(15:0/20:4(5Z,8Z,11Z,14Z)/0:0) + Clupanodonoyl-CoA => TG(15:0/20:4(5Z,8Z,11Z,14Z)/22:5(7Z,10Z,13Z,16Z,19Z)) + Coenzyme A
DG(15:0/20:4(5Z,8Z,11Z,14Z)/0:0) + Docosahexaenoyl-CoA => TG(15:0/20:4(5Z,8Z,11Z,14Z)/22:6(4Z,7Z,10Z,13Z,16Z,19Z)) + Coenzyme A
DG(15:0/20:4(5Z,8Z,11Z,14Z)/0:0) + Tetracosanoyl-CoA   => TG(15:0/20:4(5Z,8Z,11Z,14Z)/24:0) + Coenzyme A
DG(15:0/20:4(5Z,8Z,11Z,14Z)/0:0) + Nervonoyl-CoA => TG(15:0/20:4(5Z,8Z,11Z,14Z)/24:1(15Z)) + Coenzyme A
DG(15:0/20:4(8Z,11Z,14Z,17Z)/0:0) + Eicosatetraenoyl-CoA => TG(15:0/20:4(8Z,11Z,14Z,17Z)/20:4(8Z,11Z,14Z,17Z)) + Coenzyme A
DG(15:0/20:4(8Z,11Z,14Z,17Z)/0:0) + Eicosapentaenoyl-CoA => TG(15:0/20:4(8Z,11Z,14Z,17Z)/20:5(5Z,8Z,11Z,14Z,17Z)) + Coenzyme A
DG(15:0/20:4(8Z,11Z,14Z,17Z)/0:0) + Docosanoyl-CoA => TG(15:0/20:4(8Z,11Z,14Z,17Z)/22:0) + Coenzyme A
DG(15:0/20:4(8Z,11Z,14Z,17Z)/0:0) + Erucoyl-CoA => TG(15:0/20:4(8Z,11Z,14Z,17Z)/22:1(13Z)) + Coenzyme A
DG(15:0/20:4(8Z,11Z,14Z,17Z)/0:0) + Docosadienoyl-CoA => TG(15:0/20:4(8Z,11Z,14Z,17Z)/22:2(13Z,16Z)) + Coenzyme A
DG(15:0/20:4(8Z,11Z,14Z,17Z)/0:0) + Adrenoyl-CoA => TG(15:0/20:4(8Z,11Z,14Z,17Z)/22:4(7Z,10Z,13Z,16Z)) + Coenzyme A
DG(15:0/20:4(8Z,11Z,14Z,17Z)/0:0) + Osbondoyl-CoA => TG(15:0/20:4(8Z,11Z,14Z,17Z)/22:5(4Z,7Z,10Z,13Z,16Z)) + Coenzyme A
DG(15:0/20:4(8Z,11Z,14Z,17Z)/0:0) + Clupanodonoyl-CoA => TG(15:0/20:4(8Z,11Z,14Z,17Z)/22:5(7Z,10Z,13Z,16Z,19Z)) + Coenzyme A
DG(15:0/20:4(8Z,11Z,14Z,17Z)/0:0) + Docosahexaenoyl-CoA => TG(15:0/20:4(8Z,11Z,14Z,17Z)/22:6(4Z,7Z,10Z,13Z,16Z,19Z)) + Coenzyme A
DG(15:0/20:4(8Z,11Z,14Z,17Z)/0:0) + Tetracosanoyl-CoA   => TG(15:0/20:4(8Z,11Z,14Z,17Z)/24:0) + Coenzyme A
DG(15:0/20:4(8Z,11Z,14Z,17Z)/0:0) + Nervonoyl-CoA => TG(15:0/20:4(8Z,11Z,14Z,17Z)/24:1(15Z)) + Coenzyme A
DG(15:0/20:5(5Z,8Z,11Z,14Z,17Z)/0:0) + Eicosapentaenoyl-CoA => TG(15:0/20:5(5Z,8Z,11Z,14Z,17Z)/20:5(5Z,8Z,11Z,14Z,17Z)) + Coenzyme A
DG(15:0/20:5(5Z,8Z,11Z,14Z,17Z)/0:0) + Docosanoyl-CoA => TG(15:0/20:5(5Z,8Z,11Z,14Z,17Z)/22:0) + Coenzyme A
DG(15:0/20:5(5Z,8Z,11Z,14Z,17Z)/0:0) + Erucoyl-CoA => TG(15:0/20:5(5Z,8Z,11Z,14Z,17Z)/22:1(13Z)) + Coenzyme A
DG(15:0/20:5(5Z,8Z,11Z,14Z,17Z)/0:0) + Docosadienoyl-CoA => TG(15:0/20:5(5Z,8Z,11Z,14Z,17Z)/22:2(13Z,16Z)) + Coenzyme A
DG(15:0/20:5(5Z,8Z,11Z,14Z,17Z)/0:0) + Adrenoyl-CoA => TG(15:0/20:5(5Z,8Z,11Z,14Z,17Z)/22:4(7Z,10Z,13Z,16Z)) + Coenzyme A
DG(15:0/20:5(5Z,8Z,11Z,14Z,17Z)/0:0) + Osbondoyl-CoA => TG(15:0/20:5(5Z,8Z,11Z,14Z,17Z)/22:5(4Z,7Z,10Z,13Z,16Z)) + Coenzyme A
DG(15:0/20:5(5Z,8Z,11Z,14Z,17Z)/0:0) + Clupanodonoyl-CoA => TG(15:0/20:5(5Z,8Z,11Z,14Z,17Z)/22:5(7Z,10Z,13Z,16Z,19Z)) + Coenzyme A
DG(15:0/20:5(5Z,8Z,11Z,14Z,17Z)/0:0) + Docosahexaenoyl-CoA => TG(15:0/20:5(5Z,8Z,11Z,14Z,17Z)/22:6(4Z,7Z,10Z,13Z,16Z,19Z)) + Coenzyme A
DG(15:0/20:5(5Z,8Z,11Z,14Z,17Z)/0:0) + Tetracosanoyl-CoA   => TG(15:0/20:5(5Z,8Z,11Z,14Z,17Z)/24:0) + Coenzyme A
DG(15:0/20:5(5Z,8Z,11Z,14Z,17Z)/0:0) + Nervonoyl-CoA => TG(15:0/20:5(5Z,8Z,11Z,14Z,17Z)/24:1(15Z)) + Coenzyme A
DG(15:0/22:0/0:0) + Docosanoyl-CoA => TG(15:0/22:0/22:0) + Coenzyme A
DG(15:0/22:0/0:0) + Erucoyl-CoA => TG(15:0/22:0/22:1(13Z)) + Coenzyme A
DG(15:0/22:0/0:0) + Docosadienoyl-CoA => TG(15:0/22:0/22:2(13Z,16Z)) + Coenzyme A
DG(15:0/22:0/0:0) + Adrenoyl-CoA => TG(15:0/22:0/22:4(7Z,10Z,13Z,16Z)) + Coenzyme A
DG(15:0/22:0/0:0) + Osbondoyl-CoA => TG(15:0/22:0/22:5(4Z,7Z,10Z,13Z,16Z)) + Coenzyme A
DG(15:0/22:0/0:0) + Clupanodonoyl-CoA => TG(15:0/22:0/22:5(7Z,10Z,13Z,16Z,19Z)) + Coenzyme A
DG(15:0/22:0/0:0) + Docosahexaenoyl-CoA => TG(15:0/22:0/22:6(4Z,7Z,10Z,13Z,16Z,19Z)) + Coenzyme A
DG(15:0/22:0/0:0) + Tetracosanoyl-CoA   => TG(15:0/22:0/24:0) + Coenzyme A
DG(15:0/22:0/0:0) + Nervonoyl-CoA => TG(15:0/22:0/24:1(15Z)) + Coenzyme A
DG(15:0/22:1(13Z)/0:0) + Erucoyl-CoA => TG(15:0/22:1(13Z)/22:1(13Z)) + Coenzyme A
DG(15:0/22:1(13Z)/0:0) + Docosadienoyl-CoA => TG(15:0/22:1(13Z)/22:2(13Z,16Z)) + Coenzyme A
DG(15:0/22:1(13Z)/0:0) + Adrenoyl-CoA => TG(15:0/22:1(13Z)/22:4(7Z,10Z,13Z,16Z)) + Coenzyme A
DG(15:0/22:1(13Z)/0:0) + Osbondoyl-CoA => TG(15:0/22:1(13Z)/22:5(4Z,7Z,10Z,13Z,16Z)) + Coenzyme A
DG(15:0/22:1(13Z)/0:0) + Clupanodonoyl-CoA => TG(15:0/22:1(13Z)/22:5(7Z,10Z,13Z,16Z,19Z)) + Coenzyme A
DG(15:0/22:1(13Z)/0:0) + Docosahexaenoyl-CoA => TG(15:0/22:1(13Z)/22:6(4Z,7Z,10Z,13Z,16Z,19Z)) + Coenzyme A
DG(15:0/22:1(13Z)/0:0) + Tetracosanoyl-CoA   => TG(15:0/22:1(13Z)/24:0) + Coenzyme A
DG(15:0/22:1(13Z)/0:0) + Nervonoyl-CoA => TG(15:0/22:1(13Z)/24:1(15Z)) + Coenzyme A
DG(15:0/22:2(13Z,16Z)/0:0) + Docosadienoyl-CoA => TG(15:0/22:2(13Z,16Z)/22:2(13Z,16Z)) + Coenzyme A
DG(15:0/22:2(13Z,16Z)/0:0) + Adrenoyl-CoA => TG(15:0/22:2(13Z,16Z)/22:4(7Z,10Z,13Z,16Z)) + Coenzyme A
DG(15:0/22:2(13Z,16Z)/0:0) + Osbondoyl-CoA => TG(15:0/22:2(13Z,16Z)/22:5(4Z,7Z,10Z,13Z,16Z)) + Coenzyme A
DG(15:0/22:2(13Z,16Z)/0:0) + Clupanodonoyl-CoA => TG(15:0/22:2(13Z,16Z)/22:5(7Z,10Z,13Z,16Z,19Z)) + Coenzyme A
DG(15:0/22:2(13Z,16Z)/0:0) + Docosahexaenoyl-CoA => TG(15:0/22:2(13Z,16Z)/22:6(4Z,7Z,10Z,13Z,16Z,19Z)) + Coenzyme A
DG(15:0/22:2(13Z,16Z)/0:0) + Tetracosanoyl-CoA   => TG(15:0/22:2(13Z,16Z)/24:0) + Coenzyme A
DG(15:0/22:2(13Z,16Z)/0:0) + Nervonoyl-CoA => TG(15:0/22:2(13Z,16Z)/24:1(15Z)) + Coenzyme A
DG(15:0/22:4(7Z,10Z,13Z,16Z)/0:0) + Adrenoyl-CoA => TG(15:0/22:4(7Z,10Z,13Z,16Z)/22:4(7Z,10Z,13Z,16Z)) + Coenzyme A
DG(15:0/22:4(7Z,10Z,13Z,16Z)/0:0) + Osbondoyl-CoA => TG(15:0/22:4(7Z,10Z,13Z,16Z)/22:5(4Z,7Z,10Z,13Z,16Z)) + Coenzyme A
DG(15:0/22:4(7Z,10Z,13Z,16Z)/0:0) + Clupanodonoyl-CoA => TG(15:0/22:4(7Z,10Z,13Z,16Z)/22:5(7Z,10Z,13Z,16Z,19Z)) + Coenzyme A
DG(15:0/22:4(7Z,10Z,13Z,16Z)/0:0) + Docosahexaenoyl-CoA => TG(15:0/22:4(7Z,10Z,13Z,16Z)/22:6(4Z,7Z,10Z,13Z,16Z,19Z)) + Coenzyme A
DG(15:0/22:4(7Z,10Z,13Z,16Z)/0:0) + Tetracosanoyl-CoA   => TG(15:0/22:4(7Z,10Z,13Z,16Z)/24:0) + Coenzyme A
DG(15:0/22:4(7Z,10Z,13Z,16Z)/0:0) + Nervonoyl-CoA => TG(15:0/22:4(7Z,10Z,13Z,16Z)/24:1(15Z)) + Coenzyme A
DG(15:0/22:5(4Z,7Z,10Z,13Z,16Z)/0:0) + Osbondoyl-CoA => TG(15:0/22:5(4Z,7Z,10Z,13Z,16Z)/22:5(4Z,7Z,10Z,13Z,16Z)) + Coenzyme A
DG(15:0/22:5(4Z,7Z,10Z,13Z,16Z)/0:0) + Clupanodonoyl-CoA => TG(15:0/22:5(4Z,7Z,10Z,13Z,16Z)/22:5(7Z,10Z,13Z,16Z,19Z)) + Coenzyme A
DG(15:0/22:5(4Z,7Z,10Z,13Z,16Z)/0:0) + Docosahexaenoyl-CoA => TG(15:0/22:5(4Z,7Z,10Z,13Z,16Z)/22:6(4Z,7Z,10Z,13Z,16Z,19Z)) + Coenzyme A
DG(15:0/22:5(4Z,7Z,10Z,13Z,16Z)/0:0) + Tetracosanoyl-CoA   => TG(15:0/22:5(4Z,7Z,10Z,13Z,16Z)/24:0) + Coenzyme A
DG(15:0/22:5(4Z,7Z,10Z,13Z,16Z)/0:0) + Nervonoyl-CoA => TG(15:0/22:5(4Z,7Z,10Z,13Z,16Z)/24:1(15Z)) + Coenzyme A
DG(15:0/22:5(7Z,10Z,13Z,16Z,19Z)/0:0) + Clupanodonoyl-CoA => TG(15:0/22:5(7Z,10Z,13Z,16Z,19Z)/22:5(7Z,10Z,13Z,16Z,19Z)) + Coenzyme A